iM1515_updated (IdunBurgos/SteadierCom-Case-Studies): Folate Metabolism
Organism: an organism or community that the file does not name
9 reactions and 10 genes.
The model file names no subsystems; reactions are grouped by the subsystem or pathway that their identifiers have in BiGG, VMH, KEGG or MetaCyc, so a group may be only a fragment of its pathway.

- Glycolaldehyde + H2O + Nicotinamide adenine dinucleotide => Glycolate + 2 H+ + Nicotinamide adenine dinucleotide - reduced in the cytosol. Glycolaldehyde dehydrogenase (EC 1.2.1.21), encoded by aldA.
- 10-Formyltetrahydrofolate + H2O => Formate + H+ + 5,6,7,8-Tetrahydrofolate in the cytosol. Formyltetrahydrofolate deformylase (EC 3.5.1.10), encoded by purU.
- ATP + Formate + 5,6,7,8-Tetrahydrofolate => 10-Formyltetrahydrofolate + ADP + Phosphate in the cytosol. Formate-tetrahydrofolate ligase (EC 6.3.4.3), no gene assigned.
- H2O + 5,10-Methenyltetrahydrofolate <=> 10-Formyltetrahydrofolate + H+ in the cytosol. Methenyltetrahydrofolate cyclohydrolase (EC 3.5.4.9, 1.5.1.15), encoded by folD.
- Glycine + Nicotinamide adenine dinucleotide + 5,6,7,8-Tetrahydrofolate => CO2 + 5,10-Methylenetetrahydrofolate + Nicotinamide adenine dinucleotide - reduced + Ammonium in the cytosol. Glycine Cleavage System (EC 1.4.4.2, 1.8.1.4, 2.1.2.10), encoded by gcvH and gcvP and lpd and gcvT.
- 5,10-Methylenetetrahydrofolate + Nicotinamide adenine dinucleotide phosphate <=> 5,10-Methenyltetrahydrofolate + Nicotinamide adenine dinucleotide phosphate - reduced in the cytosol. Methylenetetrahydrofolate dehydrogenase (NADP) (EC 1.5.1.5), encoded by folD.
- H2O + 5,10-Methenyltetrahydrofolate => 5-Formyltetrahydrofolate + H+ in the cytosol. Tetrahydrofolate aminomethyltransferase (EC 2.1.2.10), encoded by glyA.
- 5-Formyltetrahydrofolate + H+ => H2O + 5,10-Methenyltetrahydrofolate in the cytosol. Aminomethyltransferase (EC 2.1.2.10), encoded by fau.
- 2 H+ + 5,10-Methylenetetrahydrofolate + Nicotinamide adenine dinucleotide - reduced => 5-Methyltetrahydrofolate + Nicotinamide adenine dinucleotide in the cytosol. 5,10-methylenetetrahydrofolate reductase (NADH) (EC 1.5.1.20), encoded by metF.

Genes: purU, gcvH, gcvP, lpd, gcvT, folD, metF, aldA, glyA, fau